382_genome (pavan-kumar-s/community_modelling): 5-methoxybenzimidazolyl adenosylcobamide biosynthesis from adenosylcobinamide-GDP
Organism: an organism or community that the file does not name
6 reactions and 3 genes.

1. Nicotinate-nucleotide:dimethylbenzimidazole phospho-D-ribosyltransferase, EC 2.4.2.21
   Nicotinate ribonucleotide + Dimethylbenzimidazole ⇌ H+ + Niacin + alpha-Ribazole 5'-phosphate  (cytosol)
   Genes: NODE_1_597662_596616

2. alpha-ribazole 5-phosphate phosphatase, EC 3.1.3.73
   H2O + alpha-Ribazole 5'-phosphate → Phosphate + alpha-Ribazole  (cytosol)
   Genes: NODE_1_3926456_3925863

3. Adenosylcobalamin 5'-phosphate synthase, EC 2.7.8.26
   alpha-Ribazole + Adenosylcobinamide-GDP ⇌ H+ + GMP + Calomide  (cytosol)
   Genes: NODE_1_598417_597728

4. Nicotinate-nucleotide 5-hydroxybenzimidazole phosphoribosyltransferase, EC 2.4.2.21
   Nicotinate ribonucleotide + 5-hydroxybenzimidazole → H+ + Niacin + N1-(5-Phospho-alpha-D-ribosyl)-5-hydroxybenzimidazole  (cytosol)
   Genes: NODE_1_597662_596616

5. adenosylcobinamide-GDP ribazoletransferase, EC 2.7.8.26
   Adenosylcobinamide-GDP + N1-(5-Phospho-alpha-D-ribosyl)-5-hydroxybenzimidazole → H+ + GMP + Coalpha-[alpha-(5-hydroxybenzimidazolyl)]-Cobeta-adenosylcobamide 5'-phosphate  (cytosol)
   Genes: NODE_1_598417_597728

6. adenosylcobalamin/?-ribazole phosphatase, EC 3.1.3.73
   H2O + Coalpha-[alpha-(5-hydroxybenzimidazolyl)]-Cobeta-adenosylcobamide 5'-phosphate → Phosphate + Coalpha-[alpha-(5-hydroxybenzimidazolyl)]-Cobeta-adenosylcobamide  (cytosol)
   Genes: NODE_1_3926456_3925863